Homo sapiens (matthiaskoenig/cy3sbml): Glycerophospholipid Metabolism
Organism: Homo sapiens
67 reactions and 44 genes.

- ATP + Dag hs 16 0 16 0 <=> ADP + H+ + Pa hs 16 0 16 0 in the cytosol. Diacylglycerol phosphate kinase (homo sapiens, C16:0, C16:0), encoded by DGKG [Dgkg_AT1] or DGKI [Dgki_AT1] or DGKQ [Dgkq_AT1] or DGKD [Dgkd_AT1] or DGKD [Dgkd_AT2] or DGKB [Dgkb_AT1] or DGKZ [Dgkz_AT3] or DGKB [Dgkb_AT2] or DGKZ [Dgkz_AT1] or DGKB [Dgkb_AT1] or DGKZ [Dgkz_AT2] or DGKA [Dgka_AT1] or DGKH [Dgkh_AT2] or DGKH [Dgkh_AT1] or DGKE [Dgke_AT1].
- CTP + H+ + Pa hs 16 0 16 0 => Cdpdag hs 16 0 16 0 + Diphosphate in the cytosol. CDS 16 0 16 0, encoded by CDS1 [Cds1_AT1].
- Cdpdag hs 16 0 16 0 + Myo-Inositol <=> CMP + H+ + Pail hs 16 0 16 0 in the cytosol. CDIPTr 16 0 16 0, encoded by CDIPT [Cdipt_AT2] or CDIPT [Cdipt_AT1].
- ATP + Pail hs 16 0 16 0 => ADP + H+ + Pail4p hs 16 0 16 0 in the cytosol. PIK4 16 0 16 0, encoded by Pik4cb_AT1 or Pik4ca_AT1 or Pi4kii_AT1.
- ATP + Pail4p hs 16 0 16 0 => ADP + H+ + Pail45p hs 16 0 16 0 in the cytosol. Phosphatidylinositol 4-phosphate 5-kinase (C16:0,C16:0), encoded by Pip5k3_AT3 or Pip5k2a_AT1 or Pip5k2b_AT2 or Pip5k3_AT1 or PIP5K1A [Pip5k1a_AT1] or Pip5k2c_AT1 or PIP5K1B [Pip5k1b_AT1] or PIP5K1C [Pip5k1c_AT1] or Pip5k3_AT2 or Pip5k2b_AT1.
- ATP + Diacylglycerol (homo sapiens, C16:0, C18:1) cytosol <=> ADP + H+ + Pa hs 16 0 18 1 in the cytosol. Diacylglycerol phosphate kinase (homo sapiens, C16:0, C18:1), encoded by DGKG [Dgkg_AT1] or DGKI [Dgki_AT1] or DGKQ [Dgkq_AT1] or DGKD [Dgkd_AT1] or DGKD [Dgkd_AT2] or DGKB [Dgkb_AT1] or DGKZ [Dgkz_AT3] or DGKB [Dgkb_AT2] or DGKZ [Dgkz_AT1] or DGKB [Dgkb_AT1] or DGKZ [Dgkz_AT2] or DGKA [Dgka_AT1] or DGKH [Dgkh_AT2] or DGKH [Dgkh_AT1] or DGKE [Dgke_AT1].
- CTP + H+ + Pa hs 16 0 18 1 => Cdpdag hs 16 0 18 1 + Diphosphate in the cytosol. CDS 16 0 18 1, encoded by CDS1 [Cds1_AT1].
- Cdpdag hs 16 0 18 1 + Myo-Inositol <=> CMP + H+ + Pail hs 16 0 18 1 in the cytosol. CDIPTr 16 0 18 1, encoded by CDIPT [Cdipt_AT2] or CDIPT [Cdipt_AT1].
- ATP + Pail hs 16 0 18 1 => ADP + H+ + Pail4p hs 16 0 18 1 in the cytosol. PIK4 16 0 18 1, encoded by Pik4cb_AT1 or Pik4ca_AT1 or Pi4kii_AT1.
- ATP + Pail4p hs 16 0 18 1 => ADP + H+ + Pail45p hs 16 0 18 1 in the cytosol. Phosphatidylinositol 4-phosphate 5-kinase (C16:0,C18:1), encoded by Pip5k3_AT3 or Pip5k2a_AT1 or Pip5k2b_AT2 or Pip5k3_AT1 or PIP5K1A [Pip5k1a_AT1] or Pip5k2c_AT1 or PIP5K1B [Pip5k1b_AT1] or PIP5K1C [Pip5k1c_AT1] or Pip5k3_AT2 or Pip5k2b_AT1.
- ATP + Dag hs 16 0 18 2 <=> ADP + H+ + Pa hs 16 0 18 2 in the cytosol. Diacylglycerol phosphate kinase (homo sapiens, C16:0, C18:2), encoded by DGKG [Dgkg_AT1] or DGKI [Dgki_AT1] or DGKQ [Dgkq_AT1] or DGKD [Dgkd_AT1] or DGKD [Dgkd_AT2] or DGKB [Dgkb_AT1] or DGKZ [Dgkz_AT3] or DGKB [Dgkb_AT2] or DGKZ [Dgkz_AT1] or DGKB [Dgkb_AT1] or DGKZ [Dgkz_AT2] or DGKA [Dgka_AT1] or DGKH [Dgkh_AT2] or DGKH [Dgkh_AT1] or DGKE [Dgke_AT1].
- CTP + H+ + Pa hs 16 0 18 2 => Cdpdag hs 16 0 18 2 + Diphosphate in the cytosol. CDS 16 0 18 2, encoded by CDS1 [Cds1_AT1].
- Cdpdag hs 16 0 18 2 + Myo-Inositol <=> CMP + H+ + Pail hs 16 0 18 2 in the cytosol. CDIPTr 16 0 18 2, encoded by CDIPT [Cdipt_AT2] or CDIPT [Cdipt_AT1].
- ATP + Pail hs 16 0 18 2 => ADP + H+ + Pail4p hs 16 0 18 2 in the cytosol. PIK4 16 0 18 2, encoded by Pik4cb_AT1 or Pik4ca_AT1 or Pi4kii_AT1.
- ATP + Pail4p hs 16 0 18 2 => ADP + H+ + Pail45p hs 16 0 18 2 in the cytosol. Phosphatidylinositol 4-phosphate 5-kinase (C16:0,C18:2), encoded by Pip5k3_AT3 or Pip5k2a_AT1 or Pip5k2b_AT2 or Pip5k3_AT1 or PIP5K1A [Pip5k1a_AT1] or Pip5k2c_AT1 or PIP5K1B [Pip5k1b_AT1] or PIP5K1C [Pip5k1c_AT1] or Pip5k3_AT2 or Pip5k2b_AT1.
- ATP + Dag hs 18 1 18 1 <=> ADP + H+ + Pa hs 18 1 18 1 in the cytosol. Diacylglycerol phosphate kinase (homo sapiens, C18:1,C18:1), encoded by DGKG [Dgkg_AT1] or DGKI [Dgki_AT1] or DGKQ [Dgkq_AT1] or DGKD [Dgkd_AT1] or DGKD [Dgkd_AT2] or DGKB [Dgkb_AT1] or DGKZ [Dgkz_AT3] or DGKB [Dgkb_AT2] or DGKZ [Dgkz_AT1] or DGKB [Dgkb_AT1] or DGKZ [Dgkz_AT2] or DGKA [Dgka_AT1] or DGKH [Dgkh_AT2] or DGKH [Dgkh_AT1] or DGKE [Dgke_AT1].
- CTP + H+ + Pa hs 18 1 18 1 => Cdpdag hs 18 1 18 1 + Diphosphate in the cytosol. CDS 18 1 18 1, encoded by CDS1 [Cds1_AT1].
- Cdpdag hs 18 1 18 1 + Myo-Inositol <=> CMP + H+ + Pail hs 18 1 18 1 in the cytosol. CDIPTr 18 1 18 1, encoded by CDIPT [Cdipt_AT2] or CDIPT [Cdipt_AT1].
- ATP + Pail hs 18 1 18 1 => ADP + H+ + Pail4p hs 18 1 18 1 in the cytosol. PIK4 18 1 18 1, encoded by Pik4cb_AT1 or Pik4ca_AT1 or Pi4kii_AT1.
- ATP + Pail4p hs 18 1 18 1 => ADP + H+ + Pail45p hs 18 1 18 1 in the cytosol. Phosphatidylinositol 4-phosphate 5-kinase (C18:1,C18:1), encoded by Pip5k3_AT3 or Pip5k2a_AT1 or Pip5k2b_AT2 or Pip5k3_AT1 or PIP5K1A [Pip5k1a_AT1] or Pip5k2c_AT1 or PIP5K1B [Pip5k1b_AT1] or PIP5K1C [Pip5k1c_AT1] or Pip5k3_AT2 or Pip5k2b_AT1.
- ATP + Dag hs 18 1 18 2 <=> ADP + H+ + Pa hs 18 1 18 2 in the cytosol. Diacylglycerol phosphate kinase (homo sapiens, C18:1,C18:2), encoded by DGKG [Dgkg_AT1] or DGKI [Dgki_AT1] or DGKQ [Dgkq_AT1] or DGKD [Dgkd_AT1] or DGKD [Dgkd_AT2] or DGKB [Dgkb_AT1] or DGKZ [Dgkz_AT3] or DGKB [Dgkb_AT2] or DGKZ [Dgkz_AT1] or DGKB [Dgkb_AT1] or DGKZ [Dgkz_AT2] or DGKA [Dgka_AT1] or DGKH [Dgkh_AT2] or DGKH [Dgkh_AT1] or DGKE [Dgke_AT1].
- CTP + H+ + Pa hs 18 1 18 2 => Cdpdag hs 18 1 18 2 + Diphosphate in the cytosol. CDS 18 1 18 2, encoded by CDS1 [Cds1_AT1].
- Cdpdag hs 18 1 18 2 + Myo-Inositol <=> CMP + H+ + Pail hs 18 1 18 2 in the cytosol. CDIPTr 18 1 18 2, encoded by CDIPT [Cdipt_AT2] or CDIPT [Cdipt_AT1].
- ATP + Pail hs 18 1 18 2 => ADP + H+ + Pail4p hs 18 1 18 2 in the cytosol. PIK4 18 1 18 2, encoded by Pik4cb_AT1 or Pik4ca_AT1 or Pi4kii_AT1.
- ATP + Pail4p hs 18 1 18 2 => ADP + H+ + Pail45p hs 18 1 18 2 in the cytosol. Phosphatidylinositol 4-phosphate 5-kinase (C18:1,C18:2), encoded by Pip5k3_AT3 or Pip5k2a_AT1 or Pip5k2b_AT2 or Pip5k3_AT1 or PIP5K1A [Pip5k1a_AT1] or Pip5k2c_AT1 or PIP5K1B [Pip5k1b_AT1] or PIP5K1C [Pip5k1c_AT1] or Pip5k3_AT2 or Pip5k2b_AT1.
- ATP + Diacylglycerol (homo sapiens, C18:2, C16:0) <=> ADP + H+ + Phosphatidic acid (homo sapiens, C18:2, C16:0) in the cytosol. Diacylglycerol phosphate kinase (homo sapiens, C18:2,C16:0), encoded by DGKG [Dgkg_AT1] or DGKI [Dgki_AT1] or DGKQ [Dgkq_AT1] or DGKD [Dgkd_AT1] or DGKD [Dgkd_AT2] or DGKB [Dgkb_AT1] or DGKZ [Dgkz_AT3] or DGKB [Dgkb_AT2] or DGKZ [Dgkz_AT1] or DGKB [Dgkb_AT1] or DGKZ [Dgkz_AT2] or DGKA [Dgka_AT1] or DGKH [Dgkh_AT2] or DGKH [Dgkh_AT1] or DGKE [Dgke_AT1].
- CTP + H+ + Phosphatidic acid (homo sapiens, C18:2, C16:0) => CDP diacylglycerol (homo sapiens, C18:2, C16:0) + Diphosphate in the cytosol. Phosphatidate cytidylyltransferase (C18:2,C16:0), encoded by CDS1 [Cds1_AT1].
- CDP diacylglycerol (homo sapiens, C18:2, C16:0) + Myo-Inositol <=> CMP + H+ + Phosphatidylinositol (homo sapiens, C18:2, C16:0) in the cytosol. Phosphatidylinositol synthase (Homo sapiens, C18:2,C16:0), encoded by CDIPT [Cdipt_AT2] or CDIPT [Cdipt_AT1].
- ATP + Phosphatidylinositol (homo sapiens, C18:2, C16:0) => ADP + H+ + 1-Phosphatidyl-1D-myo-inositol 4-phosphate (homo sapiens, C18:2, C16:0) in the cytosol. Phosphatidylinositol 4-kinase (C18:2,C16:0), encoded by Pik4cb_AT1 or Pik4ca_AT1 or Pi4kii_AT1.
- ATP + 1-Phosphatidyl-1D-myo-inositol 4-phosphate (homo sapiens, C18:2, C16:0) => ADP + H+ + Phosphatidylinositol 4,5-bisphosphate (homo sapiens, C18:2, C16:0) in the cytosol. Phosphatidylinositol 4-phosphate 5-kinase (C18:2,C16:0), encoded by Pip5k3_AT3 or Pip5k2a_AT1 or Pip5k2b_AT2 or Pip5k3_AT1 or PIP5K1A [Pip5k1a_AT1] or Pip5k2c_AT1 or PIP5K1B [Pip5k1b_AT1] or PIP5K1C [Pip5k1c_AT1] or Pip5k3_AT2 or Pip5k2b_AT1.
- ATP + Diacylglycerol (homo sapiens, C18:2, C18:1) <=> ADP + H+ + Phosphatidic acid (homo sapiens, C18:2, C18:1) in the cytosol. Diacylglycerol phosphate kinase (homo sapiens, C18:2,C18:1), encoded by DGKG [Dgkg_AT1] or DGKI [Dgki_AT1] or DGKQ [Dgkq_AT1] or DGKD [Dgkd_AT1] or DGKD [Dgkd_AT2] or DGKB [Dgkb_AT1] or DGKZ [Dgkz_AT3] or DGKB [Dgkb_AT2] or DGKZ [Dgkz_AT1] or DGKB [Dgkb_AT1] or DGKZ [Dgkz_AT2] or DGKA [Dgka_AT1] or DGKH [Dgkh_AT2] or DGKH [Dgkh_AT1] or DGKE [Dgke_AT1].
- CTP + H+ + Phosphatidic acid (homo sapiens, C18:2, C18:1) => CDP diacylglycerol (homo sapiens, C18:2, C18:1) + Diphosphate in the cytosol. Phosphatidate cytidylyltransferase (C18:2,C18:1), encoded by CDS1 [Cds1_AT1].
- CDP diacylglycerol (homo sapiens, C18:2, C18:1) + Myo-Inositol <=> CMP + H+ + Phosphatidylinositol (homo sapiens, C18:2, C18:1) in the cytosol. Phosphatidylinositol synthase (Homo sapiens, C18:2,C18:1), encoded by CDIPT [Cdipt_AT2] or CDIPT [Cdipt_AT1].
- ATP + Phosphatidylinositol (homo sapiens, C18:2, C18:1) => ADP + H+ + 1-Phosphatidyl-1D-myo-inositol 4-phosphate (homo sapiens, C18:2, C18:1) in the cytosol. Phosphatidylinositol 4-kinase (C18:2,C18 1), encoded by Pik4cb_AT1 or Pik4ca_AT1 or Pi4kii_AT1.
- ATP + 1-Phosphatidyl-1D-myo-inositol 4-phosphate (homo sapiens, C18:2, C18:1) => ADP + H+ + Phosphatidylinositol 4,5-bisphosphate (homo sapiens, C18:2, C18:1) in the cytosol. Phosphatidylinositol 4-phosphate 5-kinase (C18:2,C18:1), encoded by Pip5k3_AT3 or Pip5k2a_AT1 or Pip5k2b_AT2 or Pip5k3_AT1 or PIP5K1A [Pip5k1a_AT1] or Pip5k2c_AT1 or PIP5K1B [Pip5k1b_AT1] or PIP5K1C [Pip5k1c_AT1] or Pip5k3_AT2 or Pip5k2b_AT1.
- ATP + Glycerol => ADP + Glycerol 3-phosphate + H+ in the cytosol. Glycerol kinase (EC 2.7.1.30), encoded by GK [Gk_AT2] or Gkp3_AT1 or GK [Gk_AT1] or GK2 [Gk2_AT1].
- CDPcholine C14H25N4O11P2 + Dag hs 16 0 16 0 => CMP + H+ + Pchol hs 16 0 16 0 in the cytosol. CEPTC 16 0 16 0, encoded by CEPT1 or CHPT1 [Chpt1_AT1].
- H2O + Pchol hs 16 0 16 0 => H+ + Hexadecanoate (n-C16:0) + Lysophosphatidylcholine (homo sapiens, C16:0) cytosol in the cytosol. PLA2 2 16 0 16 0, encoded by PLA2G6 [Pla2g6_AT2] or PLA2G6 [Pla2g6_AT1] or PLA2G2A [Pla2g2a_AT1].
- H2O + Lysophosphatidylcholine (homo sapiens, C16:0) cytosol => Sn-Glycero-3-phosphocholine + H+ + Hexadecanoate (n-C16:0) in the cytosol. LPASE 16 0, encoded by PLA2G4A [Pla2g4a_AT1] or LGALS13 or CLC [Clc_AT1].
- Sn-Glycero-3-phosphocholine + H2O => Choline + Glycerol 3-phosphate + H+ in the cytosol. Glycerophosphodiester phosphodiesterase (Glycerophosphocholine) (EC 3.1.4.2, 3.1.4.46), no gene assigned.
- ATP + Choline => ADP + Choline phosphate C5H13NO4P + H+ in the cytosol. Choline kinase (EC 2.7.1.32), encoded by Chk_AT2 or Chkl_AT2 or Chkl_AT1 or Chk_AT1.
- Choline phosphate C5H13NO4P + H2O => Choline + Phosphate in the cytosol. Choline phosphate phosphatase (EC 3.1.3.75), encoded by PHOSPHO1 [Phospho1_AT1].
- Choline phosphate C5H13NO4P + CTP + H+ => CDPcholine C14H25N4O11P2 + Diphosphate in the cytosol. Choline phosphate cytididyltransferase (EC 2.7.7.15), encoded by PCYT1A [Pcyt1a_AT1] or PCYT1B [Pcyt1b_AT1].
- CDPcholine C14H25N4O11P2 + Diacylglycerol (homo sapiens, C16:0, C18:1) cytosol => CMP + H+ + Phosphatidylcholine (homo sapiens, C16:0, C18:1) cytosol in the cytosol. CEPTC 16 0 18 1, encoded by CEPT1 or CHPT1 [Chpt1_AT1].
- H2O + Phosphatidylcholine (homo sapiens, C16:0, C18:1) cytosol => H+ + Lysophosphatidylcholine (homo sapiens, C16:0) cytosol + Octadecenoate (n-C18:1) in the cytosol. PLA2 2 16 0 18 1, encoded by PLA2G6 [Pla2g6_AT2] or PLA2G6 [Pla2g6_AT1] or PLA2G2A [Pla2g2a_AT1].
- CDPcholine C14H25N4O11P2 + Dag hs 16 0 18 2 => CMP + H+ + Pchol hs 16 0 18 2 in the cytosol. CEPTC 16 0 18 2, encoded by CEPT1 or CHPT1 [Chpt1_AT1].
- H2O + Pchol hs 16 0 18 2 => H+ + Lnlc c + Lysophosphatidylcholine (homo sapiens, C16:0) cytosol in the cytosol. PLA2 2 16 0 18 2, encoded by PLA2G6 [Pla2g6_AT2] or PLA2G6 [Pla2g6_AT1] or PLA2G2A [Pla2g2a_AT1].
- CDPcholine C14H25N4O11P2 + Dag hs 18 1 18 1 => CMP + H+ + Pchol hs 18 1 18 1 in the cytosol. CEPTC 18 1 18 1, encoded by CEPT1 or CHPT1 [Chpt1_AT1].
- H2O + Pchol hs 18 1 18 1 => H+ + Lpchol hs 18 1 + Octadecenoate (n-C18:1) in the cytosol. PLA2 2 18 1 18 1, encoded by PLA2G6 [Pla2g6_AT2] or PLA2G6 [Pla2g6_AT1] or PLA2G2A [Pla2g2a_AT1].
- H2O + Lpchol hs 18 1 => Sn-Glycero-3-phosphocholine + H+ + Octadecenoate (n-C18:1) in the cytosol. LPASE 18 1, encoded by PLA2G4A [Pla2g4a_AT1] or LGALS13 or CLC [Clc_AT1].
- CDPcholine C14H25N4O11P2 + Dag hs 18 1 18 2 => CMP + H+ + Pchol hs 18 1 18 2 in the cytosol. CEPTC 18 1 18 2, encoded by CEPT1 or CHPT1 [Chpt1_AT1].
- H2O + Pchol hs 18 1 18 2 => H+ + Lnlc c + Lpchol hs 18 1 in the cytosol. PLA2 2 18 1 18 2, encoded by PLA2G6 [Pla2g6_AT2] or PLA2G6 [Pla2g6_AT1] or PLA2G2A [Pla2g2a_AT1].
- CDPcholine C14H25N4O11P2 + Diacylglycerol (homo sapiens, C18:2, C16:0) => CMP + H+ + Phosphatidylcholine (homo sapiens, C18:2, C16:0) in the cytosol. Choline phosphotransferase (C18:2, C16:0), encoded by CEPT1 or CHPT1 [Chpt1_AT1].
- H2O + Phosphatidylcholine (homo sapiens, C18:2, C16:0) => H+ + Hexadecanoate (n-C16:0) + Lpchol hs 18 2 in the cytosol. Phospholipase A2 (C18:2,C16:0), encoded by PLA2G6 [Pla2g6_AT2] or PLA2G6 [Pla2g6_AT1] or PLA2G2A [Pla2g2a_AT1].
- H2O + Lpchol hs 18 2 => Sn-Glycero-3-phosphocholine + H+ + Lnlc c in the cytosol. LPASE 18 2, encoded by PLA2G4A [Pla2g4a_AT1] or LGALS13 or CLC [Clc_AT1].
- CDPcholine C14H25N4O11P2 + Diacylglycerol (homo sapiens, C18:2, C18:1) => CMP + H+ + Phosphatidylcholine (homo sapiens, C18:2, C18:1) in the cytosol. Choline phosphotransferase (C18:2, C18:1), encoded by CEPT1 or CHPT1 [Chpt1_AT1].
- H2O + Phosphatidylcholine (homo sapiens, C18:2, C18:1) => H+ + Lpchol hs 18 2 + Octadecenoate (n-C18:1) in the cytosol. Phospholipase A2 (C18:2,C18:1), encoded by PLA2G6 [Pla2g6_AT2] or PLA2G6 [Pla2g6_AT1] or PLA2G2A [Pla2g2a_AT1].
- CDPethanolamine C11H19N4O11P2 + Dag hs 16 0 16 0 => CMP + H+ + Pe hs 16 0 16 0 in the cytosol. CEPTE 16 0 16 0, encoded by CEPT1.
- CDPethanolamine C11H19N4O11P2 + Diacylglycerol (homo sapiens, C16:0, C18:1) cytosol => CMP + H+ + Pe hs 16 0 18 1 in the cytosol. CEPTE 16 0 18 1, encoded by CEPT1.
- CDPethanolamine C11H19N4O11P2 + Dag hs 16 0 18 2 => CMP + H+ + Pe hs 16 0 18 2 in the cytosol. CEPTE 16 0 18 2, encoded by CEPT1.
- CDPethanolamine C11H19N4O11P2 + Dag hs 18 1 18 1 => CMP + H+ + Pe hs 18 1 18 1 in the cytosol. CEPTE 18 1 18 1, encoded by CEPT1.
- CDPethanolamine C11H19N4O11P2 + Dag hs 18 1 18 2 => CMP + H+ + Pe hs 18 1 18 2 in the cytosol. CEPTE 18 1 18 2, encoded by CEPT1.
- CDPethanolamine C11H19N4O11P2 + Diacylglycerol (homo sapiens, C18:2, C16:0) => CMP + H+ + Phosphatidylethanolamine (homo sapiens, C18:2, C16:0) in the cytosol. Ethanolamine phosphotransferase (C18:2,C16:0), encoded by CEPT1.
- CDPethanolamine C11H19N4O11P2 + Diacylglycerol (homo sapiens, C18:2, C18:1) => CMP + H+ + Phosphatidylethanolamine (homo sapiens, C18:2, C18:1) in the cytosol. Ethanolamine phosphotransferase (C18:2,C18:1), encoded by CEPT1.
- ATP + Ethanolamine => ADP + Ethanolamine phosphate C2H7NO4P + H+ in the cytosol. Ethanolamine kinase (EC 2.7.1.82), encoded by Chk_AT1 or ETNK2 or ETNK1 or Chk_AT2.
- Ethanolamine phosphate C2H7NO4P + H2O => Ethanolamine + Phosphate in the cytosol. Ethanolamine phosphate phosphatase (EC 3.1.3.75), encoded by PHOSPHO1 [Phospho1_AT1].
- CTP + Ethanolamine phosphate C2H7NO4P + H+ => CDPethanolamine C11H19N4O11P2 + Diphosphate in the cytosol. Phosphoethanolamine cytidyltransferase (EC 2.7.7.14), encoded by PCYT2 [Pcyt2_AT1].